universe_archaea (cdanielmachado/carveme): Alternate Carbon and Nitrogen source, Nucleotide Metabolism
Organism: an organism or community that the file does not name
6 reactions.
The model file names no subsystems; reactions are grouped by the subsystem or pathway that their identifiers have in BiGG, VMH, KEGG or MetaCyc, so a group may be only a fragment of its pathway.

- 3-Ureidoisobutyrate + H2O + 2 H+ → L-3-Amino-isobutanoate + CO2 + Ammonium in the cytosol. Beta ureidopropionase, no gene assigned.
- H2O + O2 + Urate → 5-Hydroxyisourate + Hydrogen peroxide + H+ in the cytosol. Urate oxidase (EC 1.7.3.3), no gene assigned.
- 5-Hydroxyisourate + H2O ⇌ 5-Hydroxy-2-oxo-4-ureido-2,5-dihydro-1H-imidazole-5-carboxylate in the cytosol. Hydroxyisourate hydrolase (EC 3.5.2.17), no gene assigned.
- 5-Hydroxy-2-oxo-4-ureido-2,5-dihydro-1H-imidazole-5-carboxylate + H+ → Allantoin + CO2 in the cytosol. 5-Hydroxy-2-oxo-4-ureido-2,5-dihydro-1H-imidazole-5-carboxylate decarboxylase, spontaneous, no gene assigned.
- Allantoin (alltn__R_c) ⇌ Allantoin (alltn_c) in the cytosol. Allantoin racemase, no gene assigned.
- 5-Hydroxy-2-oxo-4-ureido-2,5-dihydro-1H-imidazole-5-carboxylate + H+ → Allantoin + CO2 in the cytosol. 2 oxo 4 hydroxy 4 carboxy 5 ureidoimidazoline decarboxylase  alltn R producing, no gene assigned.